AGORA2 Enterococcus faecalis str C 19315 led 1b pp SCV: Heme synthesis
Organism: Enterococcus faecalis str C 19315 led 1b pp SCV
7 reactions and 1 gene.

reaction | equation | compartment | EC | gene rule | PMID
Ferrochelatase, Cytosol | Fe2+ + Protoporphyrin → 2 proton + Protoheme | cytosol | - | - | -
glutamate-1-semialdehyde aminotransferase | L-Glutamate 1-semialdehyde ⇌ 5-Amino-4-oxopentanoate | cytosol | 5.4.3.8 | - | -
Porphobilinogen Synthase | 2 5-Amino-4-oxopentanoate → 2 Water + proton + Porphobilinogen | cytosol | 4.2.1.24 | - | -
Hydroxymethylbilane Synthase | Water + 4 Porphobilinogen → Hydroxymethylbilane + 4 Ammonium | cytosol | 2.5.1.61, 4.3.1.8 | - | -
Uroporphyrinogen-Iii Synthase | Hydroxymethylbilane → Water + Uroporphyrinogen III | cytosol | 4.2.1.75 | - | -
Uroporphyrinogen Decarboxylase (Uroporphyrinogen Iii) | 4 proton + Uroporphyrinogen III → 4 Carbon dioxide + Coproporphyrinogen III | cytosol | 4.1.1.37 | - | -
Coproporphyrinogen Oxidase (O2 Required) | Coproporphyrinogen III + 2 proton + O2 → 2 Carbon dioxide + 2 Water + Protoporphyrinogen IX | cytosol | 1.3.3.3 | Q9E_RS05515 | -